One subsystem of Results_151012_ethanol_0.25_iMM904_NADcorrected_1127_FTHFLm_YPEtoh_g_m_n_c (tlawrence3/Tasmanian-Devil), a genome-scale metabolic model of Saccharomyces cerevisiae S288C: 8 reactions.
The model file names no subsystems; reactions are grouped by the subsystem or pathway that their identifiers have in BiGG, VMH, KEGG or MetaCyc, so a group may be only a fragment of its pathway.

- 6 phospho D glucono 1 5 lactone [cytosol] <=> 6 phospho D glucono 1 5 lactone [endoplasmic reticulum]. 6 phospho D glucono 1 5 lactone endoplasmic reticular transport via diffusion, no gene assigned.
- Dolichol_phosphate [cytosol] <=> Dolichol_phosphate [endoplasmic reticulum]. Dolichol phosphate endoplasmic reticular transport via proton symport, no gene assigned.
- Ergosterol [endoplasmic reticulum] <=> Ergosterol [cytosol]. Ergosterol endoplasmic reticular transport, no gene assigned.
- Ergosta 5 7 22 24 28 tetraen 3beta ol [cytosol] <=> Ergosta 5 7 22 24 28 tetraen 3beta ol [endoplasmic reticulum]. Ergosta 5 6 22 24  28  tetraen 3beta ol endoplamic reticular transport, no gene assigned.
- D Glucose 6 phosphate [cytosol] <=> D Glucose 6 phosphate [endoplasmic reticulum]. Glucose 6 phosphate endoplasmic reticular transport via diffusion, no gene assigned.
- Mannan [cytosol] <=> Mannan [endoplasmic reticulum]. Mannan endoplasmic reticulum transport via diffusion, no gene assigned.
- S Squalene 2 3 epoxide [endoplasmic reticulum] <=> S Squalene 2 3 epoxide [cytosol]. Squalene 2 3 epoxide endoplamic reticular transport, no gene assigned.
- Squalene [cytosol] <=> Squalene [endoplasmic reticulum]. Squalene endoplamic reticular transport, no gene assigned.

Subsystem: Transport, Endoplasmic Reticular